Propanoate metabolism in Porphyromonas endodontalis ATCC 35406
Subsystem of AGORA 1.03 Porphyromonas endodontalis ATCC 35406, a genome-scale metabolic model of Porphyromonas endodontalis ATCC 35406. It holds 8 reactions and 8 genes.

1. Acetoacetyl Coenzyme A:Acetate Coa-Transferase (AACOAT), EC 6.2.1.16
   acetoacetate + ATP + Coenzyme A => Acetoacetyl-CoA + AMP + Diphosphate  (cytosol)
   Genes: (g.2242.peg.721 or g.2242.peg.24 or g.2242.peg.1218) and unknown gene

2. Methylmalonyl-CoA mutase (MMM2r)
   Succinyl-CoA <=> (R)-methylmalonyl-CoA(5-)  (cytosol)

3. methylmalonyl-CoA epimerase (MME), EC 5.1.99.1
   (R)-methylmalonyl-CoA(5-) <=> (S)-methylmalonyl-CoA(5-)  (cytosol)
   Genes: g.2242.peg.234

4. S 2 Methyl 3 oxopropanoyl CoA pyruvate carboxyltransferase (PYRCT)
   (S)-methylmalonyl-CoA(5-) + pyruvate <=> Oxaloacetate + Propanoyl-CoA  (cytosol)
   Genes: g.2242.peg.1052

5. Malonyl CoA pyruvate carboxytransferase (MALCOAPYRCT)
   Malonyl-CoA + pyruvate <=> Acetyl-CoA + Oxaloacetate  (cytosol)
   Genes: g.2242.peg.1052

6. Phosphate acetyltransferase (PTA2), EC 2.3.1.222, 2.3.1.8
   hydrogenphosphate + Propanoyl-CoA => Coenzyme A + Propanoyl phosphate  (cytosol)
   Genes: g.2242.peg.636

7. Propionate kinase (PPAKr), EC 2.7.2.15
   ADP + Propanoyl phosphate <=> ATP + propionate  (cytosol)
   Genes: g.2242.peg.32

8. 3-Oxopropanoate:NADP+ oxidoreductase (decarboxylating, CoA-acetylating) (MMSAD5)
   Coenzyme A + 3-oxopropanoate + Nicotinamide adenine dinucleotide phosphate <=> proton + Malonyl-CoA + Nicotinamide adenine dinucleotide phosphate - reduced  (cytosol)
   Genes: g.2242.peg.1236